One subsystem of AGORA2 Shigella flexneri 2002017, a genome-scale metabolic model of Shigella flexneri 2002017, version 2.01: 12 reactions and 13 genes.

1. 3-aminobutyryl-CoA ammonia-lyase, EC 4.3.1.14
   L-3-Aminobutyryl-CoA + H+ => crotonoyl-CoA(4-) + Ammonium  (cytosol)
   Genes: g.2556.peg.2900

2. 4-hydroxy-tetrahydrodipicolinate synthase
   L-Aspartate 4-semialdehyde + Pyruvate <=> 4-hydroxy-tetrahydrodipicolinate + H2O + H+  (cytosol)
   Genes: 591020.3.3011.peg

3. 4-hydroxy-tetrahydrodipicolinate reductase
   4-hydroxy-tetrahydrodipicolinate + H+ + NADH <=> H2O + NAD+ + 2,3,4,5-Tetrahydrodipicolinate  (cytosol)
   Genes: 591020.3.31.peg

4. tetrahydrodipicolinate succinylase, EC 2.3.1.117
   H2O + Succinyl-CoA + 2,3,4,5-Tetrahydrodipicolinate => CoA + N-Succinyl-2-L-amino-6-oxoheptanedioate  (cytosol)
   Genes: 591020.3.174.peg

5. succinyldiaminopimelate transaminase, EC 2.6.1.17
   2-Oxoglutarate + N-Succinyl-LL-2,6-diaminoheptanedioate <=> L-glutamate + N-Succinyl-2-L-amino-6-oxoheptanedioate  (cytosol)
   Genes: 591020.3.3964_8.peg

6. Lysine biosynthesis AAA pathway 2/AcetylCoA to Lysine
   N2-Acetyl-L-aminoadipyl-delta-phosphate + NADPH => N2-Acetyl-L-aminoadipate semialdehyde + NADP+ + phosphate  (cytosol)
   Genes: g.2556.peg.3704

7. N-acetyl-L,L-diaminopimelate deacetylase, EC 3.5.1.47
   H2O + N6-Acetyl-LL-2,6-diaminoheptanedioate <=> LL-2,6-Diaminoheptanedioate + Acetate  (cytosol)
   Genes: 591020.3.4542_17.peg

8. diaminopimelate epimerase, EC 5.1.1.7
   LL-2,6-Diaminoheptanedioate <=> meso-2,6-Diaminoheptanedioate  (cytosol)
   Genes: g.2556.peg.3201

9. diaminopimelate decarboxylase, EC 4.1.1.20
   meso-2,6-Diaminoheptanedioate + H+ => CO2 + L-lysine  (cytosol)
   Genes: 591020.3.2687_21.peg or 591020.3.4559_22.peg

10. Lysine 2,3-aminomutase (EC 5.4.3.2)
   L-lysine <=> (3S)-3,6-Diaminohexanoate  (cytosol)
   Genes: g.2556.peg.4461

11. lysine decarboxylase, EC 4.1.1.18
   H+ + L-lysine => 1,5-Diaminopentane + CO2  (cytosol)
   Genes: g.2556.peg.1997

12. succinyl-diaminopimelate desuccinylase, EC 3.5.1.18
   H2O + N-Succinyl-LL-2,6-diaminoheptanedioate => LL-2,6-Diaminoheptanedioate + Succinate  (cytosol)
   Genes: 591020.3.3003.peg

Genes: g.2556.peg.2900, 591020.3.31.peg, 591020.3.3011.peg, g.2556.peg.3704, 591020.3.4542_17.peg, 591020.3.2687_21.peg, 591020.3.4559_22.peg, g.2556.peg.3201, g.2556.peg.4461, g.2556.peg.1997, 591020.3.3003.peg, 591020.3.3964_8.peg, 591020.3.174.peg

Subsystem: Lysine metabolism